Model Exported from COBRA Toolbox (hongzhonglu/yeast_GEM_multi_omics_analysis): Starch and sucrose metabolism
Organism: Saccharomyces cerevisiae S288C
7 reactions and 19 genes.

1. 1,3-beta-glucan synthase (r_0005)
   UDP-D-glucose → (1->3)-beta-D-glucan + H+ + UDP  (cytoplasm)
   Genes: (RHO1 [YPR165W] and FKS1 [YLR342W]) or (RHO1 [YPR165W] and GSC2 [YGR032W]) or (RHO1 [YPR165W] and FKS3 [YMR306W])
   Note: MetaNetX ID curated (PR #220)

2. 1,6-beta-glucan synthase (r_0006)
   UDP-D-glucose → (1->6)-beta-D-glucan + H+ + UDP  (cytoplasm)
   Genes: SKN1 [YGR143W] or KRE6 [YPR159W]

3. alpha,alpha-trehalose-phosphate synthase (UDP-forming) (r_0195)
   D-glucose 6-phosphate + UDP-D-glucose → alpha,alpha-trehalose 6-phosphate + H+ + UDP  (cytoplasm)
   Genes: (TPS1 [YBR126C] and TPS2 [YDR074W] and TSL1 [YML100W]) or (TPS1 [YBR126C] and TPS2 [YDR074W] and TPS3 [YMR261C])
   Note: MetaNetX ID curated (PR #220)

4. trehalose-phosphatase (r_1051)
   alpha,alpha-trehalose 6-phosphate + H2O → phosphate + trehalose  (cytoplasm)
   Genes: (TPS1 [YBR126C] and TPS2 [YDR074W] and TSL1 [YML100W]) or (TPS1 [YBR126C] and TPS2 [YDR074W] and TPS3 [YMR261C])

5. exo-1,3-beta-glucan glucohydrase (r_0370)
   (1->3)-beta-D-glucan + H2O → D-glucose  (cytoplasm)
   Genes: EXG2 [YDR261C] or BGL2 [YGR282C] or EXG1 [YLR300W] or DSE4 [YNR067C] or SPR1 [YOR190W]

6. glycogen (starch) synthase (r_0510)
   UDP-D-glucose → glycogen + H+ + UDP  (cytoplasm)
   Genes: (GSY1 [YFR015C] and GLG2 [YJL137C]) or (GSY1 [YFR015C] and GLG1 [YKR058W]) or (GLG2 [YJL137C] and GSY2 [YLR258W]) or (GLG1 [YKR058W] and GSY2 [YLR258W])
   Note: MetaNetX ID curated (PR #220) | model.S(610,399) curated (PR #222)

7. alpha-glucosidase (r_4378)
   H2O + 6-O-alpha-D-glucopyranosyl-D-fructofuranose → D-fructose + D-glucose  (cytoplasm)

Genes: RHO1, FKS1, GSC2, FKS3, SKN1, KRE6, TPS1, TPS2, TSL1, TPS3, EXG2, BGL2, EXG1, DSE4, SPR1, GSY1, GLG2, GLG1, GSY2